KBase model GCF_000512895.1: Transport, Inner Membrane
Organism: Dehalobacter restrictus DSM 9455
13 reactions and 16 genes.
The model file names no subsystems; reactions are grouped by the subsystem or pathway that their identifiers have in BiGG, VMH, KEGG or MetaCyc, so a group may be only a fragment of its pathway.

reaction | equation | compartment | EC | gene rule | PMID
rxn10147_c0: Cob(1)alamin transport via ABC system | H2O [cytosol] + ATP [cytosol] + Cbl [extracellular space] => ADP [cytosol] + Phosphate [cytosol] + H+ [cytosol] + Cbl [cytosol] | several | 3.6.3.33 | DEHRE_RS12245 and DEHRE_RS01370 and DEHRE_RS01355 and DEHRE_RS12240 and DEHRE_RS12235 and DEHRE_RS01360 | -
rxn05161_c0: nonpolar-amino-acid-transporting ATPase | H2O [cytosol] + ATP [cytosol] + L-Leucine [extracellular space] => ADP [cytosol] + Phosphate [cytosol] + H+ [cytosol] + L-Leucine [cytosol] | several | 3.6.3.22 | DEHRE_RS02855 or (DEHRE_RS02835 and DEHRE_RS12860) or DEHRE_RS02845 or DEHRE_RS02850 or DEHRE_RS02840 | -
rxn05552_c0: ethanesulfonate transport via ABC system | H2O [cytosol] + ATP [cytosol] + ethanesulfonate [extracellular space] => ADP [cytosol] + Phosphate [cytosol] + H+ [cytosol] + ethanesulfonate [cytosol] | several | - | DEHRE_RS08420 and DEHRE_RS08415 | -
rxn05172_c0: ATP phosphohydrolase (taurine-importing) | H2O [cytosol] + ATP [cytosol] + Taurine [extracellular space] => ADP [cytosol] + Phosphate [cytosol] + H+ [cytosol] + Taurine [cytosol] | several | 3.6.3.36, 3.A.1.17.- | DEHRE_RS08420 and DEHRE_RS08415 | -
rxn05594_c0: Isethionate transport via ABC system | H2O [cytosol] + ATP [cytosol] + Isethionate [extracellular space] => ADP [cytosol] + Phosphate [cytosol] + H+ [cytosol] + Isethionate [cytosol] | several | - | DEHRE_RS08420 and DEHRE_RS08415 | -
rxn05512_c0: butanesulfonate transport via ABC system | H2O [cytosol] + ATP [cytosol] + butanesulfonate [extracellular space] => ADP [cytosol] + Phosphate [cytosol] + H+ [cytosol] + butanesulfonate [cytosol] | several | - | DEHRE_RS08420 and DEHRE_RS08415 | -
rxn05559_c0: formate transport in via proton symport | Formate [extracellular space] + H+ [extracellular space] <=> Formate [cytosol] + H+ [cytosol] | several | - | DEHRE_RS00740 | -
rxn05618_c0: manganese transport in via proton symport | Mn2+ [extracellular space] + H+ [extracellular space] => Mn2+ [cytosol] + H+ [cytosol] | several | 2.A.55.-.- | DEHRE_RS04475 | -
rxn05656_c0: sulfoacetate transport via ABC system | H2O [cytosol] + ATP [cytosol] + Sulfoacetate [extracellular space] => ADP [cytosol] + Phosphate [cytosol] + H+ [cytosol] + Sulfoacetate [cytosol] | several | - | DEHRE_RS08420 and DEHRE_RS08415 | -
rxn05179_c0: nonpolar-amino-acid-transporting ATPase | H2O [cytosol] + ATP [cytosol] + L-Isoleucine [extracellular space] => ADP [cytosol] + Phosphate [cytosol] + H+ [cytosol] + L-Isoleucine [cytosol] | several | 3.6.3.22 | DEHRE_RS02855 or (DEHRE_RS02835 and DEHRE_RS12860) or DEHRE_RS02845 or DEHRE_RS02850 or DEHRE_RS02840 | -
rxn05621_c0: methanesulfonate transport via ABC system | H2O [cytosol] + ATP [cytosol] + methanesulfonate [extracellular space] => ADP [cytosol] + Phosphate [cytosol] + H+ [cytosol] + methanesulfonate [cytosol] | several | - | DEHRE_RS08420 and DEHRE_RS08415 | -
rxn05168_c0: nonpolar-amino-acid-transporting ATPase | H2O [cytosol] + ATP [cytosol] + L-Valine [extracellular space] => ADP [cytosol] + Phosphate [cytosol] + H+ [cytosol] + L-Valine [cytosol] | several | 3.6.3.22 | DEHRE_RS02855 or (DEHRE_RS02835 and DEHRE_RS12860) or DEHRE_RS02845 or DEHRE_RS02850 or DEHRE_RS02840 | -
rxn05226_c0: D-glucose transport via PEP:Pyr PTS | D-Glucose [extracellular space] + Phosphoenolpyruvate [cytosol] => Pyruvate [cytosol] + D-glucose-6-phosphate [cytosol] | several | - | - | -

Genes: DEHRE_RS12245, DEHRE_RS01370, DEHRE_RS01355, DEHRE_RS12240, DEHRE_RS12235, DEHRE_RS01360, DEHRE_RS02855, DEHRE_RS02835, DEHRE_RS12860, DEHRE_RS02845, DEHRE_RS02850, DEHRE_RS02840, DEHRE_RS08420, DEHRE_RS08415, DEHRE_RS00740, DEHRE_RS04475